Reactions with no subsystem in Chlamydia trachomatis IU888
Subsystem of 1260223.3 (emmamglass/PATHGENN), a genome-scale metabolic model of Chlamydia trachomatis IU888. It holds 29 reactions and 35 genes.
The model names genes by KEGG entries, such as ctrd:SOTOND1_00297. These are probably homologs, not this organism's own genes.

1. [enzyme]-S-sulfanylcysteine:tRNA-uridine sulfurtransferase(ATP-hydrolysing) (rxn14132_c), EC 2.8.1.4
   tRNA uridine + C15812 + ATP <-> tRNA containing s2U + PPi + AMP + C15811  (cytosol)
   Genes: ctrd:SOTOND1_00297

2. N-Acetylmuramoyl-Ala amidohydrolase (rxn02875_c), EC 3.5.1.28
   N-Acetylmuramoyl-Ala + H2O <-> N-Acetyl-D-muramoate + L-Alanine  (cytosol)
   Genes: bal:BACI_c52250 or ctrd:SOTOND1_00278 or tpz:Tph_c18470 or adg:Adeg_0477 or yrb:UGYR_11740

3. Monocarboxylic acid amide amidohydrolase (rxn06522_c), EC 3.5.1.4
   Monocarboxylic acid amide + H2O <-> Carboxylic acid + NH3  (cytosol)
   Genes: vei:Veis_0353 or lagg:B0E33_10030

4. Hydrogen Sulfide Nadp Oxidoreductase (rxn31408_c)
   H2S + 3 H2O + NADP <-> Sulfite + NADPH + 5 H+  (cytosol)
   Genes: ctg:E11023_02270

5. Pled (rxn26310_c), EC 2.7.7.65
   2 GTP <-> cdiGMP + 2 PPi + 2 H+  (cytosol)
   Genes: pcay:FRD00_14370

6. 3'(2'),5'-BISPHOSPHATE-NUCLEOTIDASE-RXN (rxn32810_c), EC 3.1.3.7
   Adenosine 3-5-bisphosphate + H2O -> Phosphate + AMP  (cytosol)
   Genes: ctrd:SOTOND1_00829 or kst:KSMBR1_2007 or dal:Dalk_2742

7. Protein N6 Octanoyl Lysine Sulfur Sulfurtransferase (rxn31528_c)
   2 S + Protein N6-(octanoyl)lysine + S-Adenosyl-L-methionine <-> L-Methionine + H+ + 5'-Deoxyadenosine + Protein N6-(lipoyl)lysine  (cytosol)
   Genes: ctrd:SOTOND1_00593

8. ATP:adenylylsulfate 3'-phosphotransferase (rxn03372_c), EC 2.7.1.25
   Adenylylselenate + ATP <-> 3'-Phosphoadenylylselenate + ADP + H+  (cytosol)
   Genes: mes:Meso_0834 or rpe:RPE_1761 or ssam:E3D00_04020 or nmv:NITMOv2_0338

9. CTP:tRNA cytidylyltransferase (rxn16221_c), EC 2.7.7.72
   tRNA with a 3' cytidine + CTP <-> tRNA with a 3' CC + PPi + H+  (cytosol)
   Genes: mkc:kam1_162 or xii:AMD24_00317

10. ATP:tRNA adenylyltransferase (rxn16223_c), EC 2.7.7.72
   tRNA with a 3' CC + ATP <-> tRNA with a 3' CCA end + PPi + H+  (cytosol)
   Genes: mkc:kam1_162 or xii:AMD24_00317

11. Glucose 6-Phosphate Dehydrogenase (G6P-A) (rxn35355_c), EC 1.1.1.49
   6-O-phosphonato-alpha-D-glucopyranose + NADP <-> NADPH + H+ + 6-phospho-D-glucono-1-5-lactone  (cytosol)
   Genes: ctrd:SOTOND1_00191

12. 1.3.1.10-RXN (rxn37889_c), EC 1.3.1.104, 1.3.1.39
   Acyl-[acyl-carrier protein] + NADP <-> trans-2,3-Dehydroacyl-[acyl-carrier protein] + NADPH + H+  (cytosol)
   Genes: ctrp:L11322_00105

13. 4-(phosphonooxy)threonine:NAD oxidoreductase (rxn11663_c), EC 1.1.1.262
   NAD + 4-(Phosphonooxy)-threonine -> NADH + CO2 + 3-Amino-2-oxopropyl phosphate  (cytosol)
   Genes: rhj:HZY79_12550

14. Cytochrome C Oxidase (rxn33884_c), EC 1.7.2.1, 1.9.3.1
   4 Cytochrome c2+ + O2 + 4 H+ <-> 4 Cytochrome c3+ + 2 H2O  (cytosol)
   Genes: hhy:Halhy_4875

15. UDP-N-acetyl-D-glucosamine:protein-O-beta-N-acetyl-D-glucosaminyl transferase (rxn16520_c), EC 2.4.1.255
   [Protein]-L-serine + UDP-N-acetylglucosamine <-> [Protein]-3-O-(N-acetyl-D-glucosaminyl)-L-serine + UDP  (cytosol)
   Genes: palc:A0T30_11260

16. Dihydrolipoamide Dehydrogenase (rxn38078_c), EC 1.8.1.4
   NAD + Dihydrolipoamide <-> NADH + H+ + Lipoamide  (cytosol)
   Genes: ctrd:SOTOND1_00592

17. 3-Methyl-2-Oxobutanoate:Lipoamide Oxidoreductase(Decarboxylating And Acceptor-2-Methylpropanoylating) (rxn30541_c), EC 1.2.4.4
   3-Methyl-2-oxobutanoate + Lipoamide + H+ -> S-(2-Methylpropionyl)-dihydrolipoamide + CO2  (cytosol)
   Genes: sta:STHERM_c19760 or ctr:CT_340

18. 2-oxoisovalerate dehydrogenase, putative / 3-methyl-2-oxobutanoate dehydrogenase, putative / branched-chain alpha-keto acid dehydrogenase E1 alpha subunit, putative (rxn31250_c), EC 1.2.4.4
   2-Oxo-3-methylvalerate + H+ + Lipoamide <-> S-(2-Methylbutanoyl)-dihydrolipoamide + CO2  (cytosol)
   Genes: sta:STHERM_c19760 or ctr:CT_340

19. PYRUVATEDECARB-RXN (rxn38276_c), EC 1.2.4.1
   Pyruvate + H+ + Lipoamide -> CO2 + S-Acetyldihydrolipoamide  (cytosol)
   Genes: ctrp:L11322_00252 or ctrd:SOTOND1_00255

20. tRNA-guanine:queuine tRNA-ribosyltransferase (rxn06485_c), EC 2.4.2.29
   Base Q + tRNA guanine <-> tRNA queuine + Guanine  (cytosol)
   Genes: ctrd:SOTOND1_00199

21. ATP:N-acetyl-D-glucosamine 1-phosphotransferase (rxn15882_c), EC 2.7.1.162
   ATP + N-Acetyl-beta-D-glucosamine <-> 2-acetamido-2-deoxy-1-O-phosphonato-alpha-D-glucopyranose + ADP + H+  (cytosol)
   Genes: mros:EHO51_00445

22. Biomass Reaction (biomass_GmNeg)
   0.4 Protein biosynthesis + 0.15 RNA transcription + 0.05 DNA replication + 0.05 Lipid + 0.2 Cofactor Pool + 20 H2O + 20 ATP -> Biomass + 20 ADP + 20 Phosphate  (cytosol)

23. Lumped reaction for synthesis of pime (rxn10008_c)
   2 H2O + Pyruvate + Oxaloacetate + H+ -> Pimelate + 3 O2  (cytosol)

24. rxn48508_c
   alpha-D-Ribose 5-phosphate -> ribose-5-phosphate  (cytosol)

25. rxn46745_c, EC 1.16.3.3
   4 Mn2+ + 4 H2O + 2 O2 -> 8 H+ + 4 Manganese(IV) oxide  (cytosol)

26. protoporphyrinogen oxidase (anaerobic) (rxn09180_c), EC 1.3.3.4
   3 Fumarate + ProtoporphyrinogenIX -> 3 Succinate + Protoporphyrin  (cytosol)

27. Alpha-D-Glucose-1-Phosphate:Alpha-D-Glucose-1-Phosphate 4-Alpha-D-Glucosyltransferase (Dephosphorylating) (rxn00703_c), EC 2.4.1.139
   H2O + 2 Glucose-1-phosphate -> Maltose + 2 Phosphate  (cytosol)

28. biotin carboxylase (rxn34708_c), EC 6.3.4.14
   H2CO3 + ATP + Holo-[carboxylase] <-> Carboxybiotin-carboxyl-carrier protein + ADP + Phosphate + H+  (cytosol)
   Genes: ctrd:SOTOND1_00126

29. Acetyl-Coa Carboxylase (Biotin-Dependent) (rxn34705_c), EC 6.4.1.2
   Acetyl-CoA + Carboxybiotin-carboxyl-carrier protein <-> Malonyl-CoA + Holo-[carboxylase]  (cytosol)
   Genes: ctrd:SOTOND1_00275 or ctr:CT_293